Unconfirmed_Organism:_Clostridioides_difficile_630_SEED_model (opencobra/COBRA.papers): Terpenoid backbone biosynthesis
Organism: Clostridioides difficile 630
14 reactions and 15 genes.
The model file names no subsystems; reactions are grouped by the subsystem or pathway that their identifiers have in BiGG, VMH, KEGG or MetaCyc, so a group may be only a fragment of its pathway.

- NADPH + H+ + 1-Hydroxy-2-methyl-2-butenyl 4-diphosphate => H2O + NADP + DMAPP in the cytosol_0. dimethyallyl diphosphate:NADP+ oxidoreductase (EC 1.17.1.2), encoded by CDIF630_RS10125 or KNZ77_RS08990.
- Isopentenyldiphosphate + DMAPP => PPi + H+ + Geranyldiphosphate in the cytosol_0. Dimethylallyl-diphosphate:isopentenyl-diphosphate (EC 2.5.1.1), encoded by CDIF630_RS06840 and unknown genes.
- Isopentenyldiphosphate + Geranyldiphosphate => PPi + H+ + Farnesyldiphosphate in the cytosol_0. Geranyl-diphosphate:isopentenyl-diphosphate geranyltrans-transferase (EC 2.5.1.10), encoded by (unknown gene and CDIF630_RS06840 and unknown genes or CDIF630_RS06840.
- Isopentenyldiphosphate + Farnesyldiphosphate => PPi + H+ + Geranylgeranyl diphosphate in the cytosol_0. trans trans Farnesyl diphosphate isopentenyl diphosphate farnesyltranstransferase (EC 2.5.1.29), encoded by CDIF630_RS17895.
- 8 Isopentenyldiphosphate + Farnesyldiphosphate <=> 8 PPi + 8 H+ + Bactoprenyl diphosphate in the cytosol_0. Undecaprenyl diphosphate synthase (EC 2.5.1.31), encoded by CDIF630_RS15175 or CDIF630_RS11915.
- NADP + 2-C-methyl-D-erythritol4-phosphate <=> NADPH + H+ + 1-deoxy-D-xylulose5-phosphate in the cytosol_0. 1-Deoxy-D-xylulose-5-phosphate isomeroreductase (EC 1.1.1.267), encoded by CDIF630_RS11885 or WP_011861463.1.
- NADH + H+ + 1-Hydroxy-2-methyl-2-butenyl 4-diphosphate => H2O + NAD + DMAPP in the cytosol_0. 1-hydroxy-2-methyl-2-(E)-butenyl 4-diphosphate reductase (dmpp) (EC 1.17.1.2), encoded by CDIF630_RS10125 or KNZ77_RS08990.
- ATP + 5-diphosphomevalonate => ADP + Phosphate + CO2 + Isopentenyldiphosphate in the cytosol_0. ATP R 5 diphosphomevalonate carboxy lyase adding ATP isopentenyl diphosphate forming (EC 4.1.1.33), encoded by KNZ77_RS08545.
- ATP + Mevalonic acid <=> ADP + H+ + 5-phosphomevalonate in the cytosol_0. ATP:(R)-mevalonate 5-phosphotransferase (EC 2.7.1.36), encoded by CDIF630_RS10060.
- NADH + H+ + 1-Hydroxy-2-methyl-2-butenyl 4-diphosphate => H2O + NAD + Isopentenyldiphosphate in the cytosol_0. isopentenyl diphosphate NAD plus oxidoreductase (EC 1.17.1.2), encoded by CDIF630_RS10125 or KNZ77_RS08990.
- CTP + 2-C-methyl-D-erythritol4-phosphate <=> PPi + 4--cytidine5-diphospho-2-C-methyl-D-erythritol in the cytosol_0. CTP: 2-C-Methyl-D-erythritol 4-phosphate cytidylyltransferase (EC 2.7.7.60), encoded by WP_011860629.1 or CDIF630_RS00525.
- ATP + 4--cytidine5-diphospho-2-C-methyl-D-erythritol <=> ADP + H+ + 2-phospho-4--cytidine5-diphospho-2-C-methyl-D-erythritol in the cytosol_0. ATP 4 Cytidine 5 diphospho 2 C methyl D erythritol 2 phosphotransferase (EC 2.7.1.148), encoded by CDIF630_RS19505.
- 2-phospho-4--cytidine5-diphospho-2-C-methyl-D-erythritol <=> CMP + 2-C-methyl-D-erythritol2-4-cyclodiphosphate in the cytosol_0. 2 Phospho 4 cytidine 5 diphospho 2 C methyl D erythritol CMP lyase cyclizing (EC 4.6.1.12), encoded by ispF or CDIF630_RS00530.
- NADPH + H+ + 1-Hydroxy-2-methyl-2-butenyl 4-diphosphate => H2O + NADP + Isopentenyldiphosphate in the cytosol_0. isopentenyl-diphosphate:NAD(P)+ oxidoreductase (EC 1.17.1.2), encoded by CDIF630_RS10125 or KNZ77_RS08990.

Genes: CDIF630_RS10125, KNZ77_RS08990, CDIF630_RS17895, CDIF630_RS11885, WP_011861463.1, ispF, CDIF630_RS00530, CDIF630_RS19505, KNZ77_RS08545, CDIF630_RS10060, WP_011860629.1, CDIF630_RS00525, CDIF630_RS06840, CDIF630_RS15175, CDIF630_RS11915